ijo1366_netrxn_irreversible (dmccloskey/SBaaS): Anaplerotic Reactions
Organism: Escherichia coli str. K-12 substr. MG1655
8 reactions and 10 genes.

- Isocitrate => Succinate + Glyoxylate in the cytoplasm. Isocitrate lyase (EC 4.1.3.1), encoded by aceA.
- Acetyl-CoA + Glyoxylate + H2O => L-Malate + H+ + CoA in the cytoplasm. malate synthase (EC 2.3.3.9), encoded by aceB or glcB.
- L-Malate + NAD+ => Pyruvate + NADH + CO2 in the cytoplasm. malic enzyme (NAD) (EC 1.1.1.38, 1.1.1.39), encoded by maeA.
- NADP+ + L-Malate => Pyruvate + NADPH + CO2 in the cytoplasm. malic enzyme (NADP) (EC 1.1.1.40), encoded by maeB.
- Diphosphate + H2O => H+ + 2 Phosphate in the cytoplasm. inorganic diphosphatase (EC 3.6.1.1), encoded by umpG or ppa or ppx.
- Inorganic triphosphate + H2O => Diphosphate + Phosphate + H+ in the cytoplasm. inorganic triphosphatase (EC 3.6.1.25), encoded by ppx or umpG.
- CO2 + Phosphoenolpyruvate + H2O => Oxaloacetate + Phosphate + H+ in the cytoplasm. phosphoenolpyruvate carboxylase (EC 4.1.1.31), encoded by ppc.
- Oxaloacetate + ATP => CO2 + ADP + Phosphoenolpyruvate in the cytoplasm. phosphoenolpyruvate carboxykinase (EC 4.1.1.49), encoded by pck.